AGORA2 Streptococcus agalactiae GB00202: Squalene and cholesterol synthesis
Organism: Streptococcus agalactiae GB00202
7 reactions and 14 genes.

1. (2E,6E)-farnesyl-diphosphate diphosphate-lyase(alpha-farnesene-forming)
   Farnesyl diphosphate ⇌ alpha-Farnesene + Diphosphate  (cytosol)
   Genes: WP_001269904.1 or SAG0315_RS111375

2. Hydroxymethylglutaryl CoA reductase (ir), EC 1.1.1.88
   2 H+ + Hydroxymethylglutaryl-CoA + 2 NADH → CoA + (R)-mevalonate + 2 NAD+  (cytosol)
   Genes: SAG0315_RS118780
   MetaNetX MNXR14942

3. Mevalonate Kinase (ATP) Cytosol
   ATP + (R)-mevalonate → (R)-5-phosphonatomevalonate(3-) + ADP + H+  (cytosol)
   Genes: (WP_000659719.1 or SAG0315_RS118825) or (SAG0315_RS117735 or WP_000164273.1)
   MetaNetX MNXR3507

4. Phosphomevalonate Kinase, Cytosol
   (R)-5-phosphonatomevalonate(3-) + ATP → (R)-5-Diphosphomevalonate + ADP  (cytosol)
   Genes: WP_000241520.1 or SAG0315_RS118815
   MetaNetX MNXR69766

5. Diphosphomevalonate Decarboxylase, Cytosol
   (R)-5-Diphosphomevalonate + ATP → ADP + CO2 + Isopentenyl diphosphate + phosphate  (cytosol)
   Genes: SAG0315_RS118820 or WP_000348826.1
   MetaNetX MNXR68753

6. Isopentenyl-Diphosphate D-Isomerase, EC 5.3.3.2
   Isopentenyl diphosphate ⇌ Dimethylallyl diphosphate  (cytosol)
   Genes: SAG0315_RS118810
   Rhea 23287; KEGG R01123; MetaNetX MNXR100796

7. Hydroxymethylglutaryl CoA synthase, EC 2.3.3.10
   CoA + H+ + Hydroxymethylglutaryl-CoA ⇌ Acetoacetyl-CoA + Acetyl-CoA + H2O  (cytosol)
   Genes: WP_001244949.1 or SAG0315_RS118775
   MetaNetX MNXR100660

Genes: SAG0315_RS118820, WP_000348826.1, WP_001269904.1, SAG0315_RS111375, SAG0315_RS118780, WP_001244949.1, SAG0315_RS118775, SAG0315_RS118810, WP_000659719.1, SAG0315_RS118825, SAG0315_RS117735, WP_000164273.1, WP_000241520.1, SAG0315_RS118815